Nucleotide metabolism - Pseudomonas putida S16
KEGG pathway ppt01232
Organism: Pseudomonas putida S16 (Prokaryotes > Bacteria > other Gammaproteobacteria > Pseudomonas)
Derived from the reference map by orthology, which does not show that the pathway is active here.
Class: Pathway map

## Deoxyribonucleotide biosynthesis, ADP/GDP/CDP/UDP => dATP/dGTP/dCTP/dUTP (module M00053, complete in this genome)
(1) ADP => dADP. dADP + Thioredoxin disulfide + H2O <=> Thioredoxin + ADP (R02017, EC 1.17.4.1). Catalysed by ribonucleoside-diphosphate reductase alpha chain: PPS_4035; ribonucleoside-diphosphate reductase beta chain: PPS_4036.
(2) dADP <=> dATP. ATP + dADP <=> ADP + dATP (R01137, EC 2.7.4.6). Catalysed by nucleoside-diphosphate kinase: PPS_0915.
(3) New starting compound: GDP => dGDP. dGDP + Thioredoxin disulfide + H2O <=> GDP + Thioredoxin (R02019, EC 1.17.4.1). Catalysed by ribonucleoside-diphosphate reductase alpha chain: PPS_4035; ribonucleoside-diphosphate reductase beta chain: PPS_4036.
(4) dGDP <=> dGTP. ATP + dGDP <=> ADP + dGTP (R01857, EC 2.7.4.6). Catalysed by nucleoside-diphosphate kinase: PPS_0915.
(5) New starting compound: CDP => dCDP. dCDP + Thioredoxin disulfide + H2O <=> Thioredoxin + CDP (R02024, EC 1.17.4.1). Catalysed by ribonucleoside-diphosphate reductase alpha chain: PPS_4035; ribonucleoside-diphosphate reductase beta chain: PPS_4036.
(6) dCDP <=> dCTP. ATP + dCDP <=> ADP + dCTP (R02326, EC 2.7.4.6). Catalysed by nucleoside-diphosphate kinase: PPS_0915.
(7) New starting compound: UDP <=> dUDP. dUDP + Thioredoxin disulfide + H2O <=> Thioredoxin + UDP (R02018, EC 1.17.4.1). Catalysed by ribonucleoside-diphosphate reductase alpha chain: PPS_4035; ribonucleoside-diphosphate reductase beta chain: PPS_4036.
(8) dUDP <=> dUTP. ATP + dUDP <=> ADP + dUTP (R02331, EC 2.7.4.6). Catalysed by nucleoside-diphosphate kinase: PPS_0915.

## Pyrimidine deoxyribonucleotide biosynthesis, UDP => dTTP (module M00938, complete in this genome)
(1) UDP <=> dUDP. Reaction R02018 (PPS_4035, PPS_4036), as in step 7 of module M00053.
(2) dUDP <=> dUTP. Reaction R02331 (PPS_0915), as in step 8 of module M00053.
(3) dUTP => dUMP. dUTP + H2O <=> dUMP + Diphosphate (R02100, EC 3.6.1.23). Catalysed by dUTP diphosphatase: PPS_5137.
(4) dUMP => dTMP. dUMP + 5,10-Methylenetetrahydrofolate <=> Dihydrofolate + dTMP (R02101, EC 2.1.1.45). Catalysed by thymidylate synthase: PPS_4989.
(5) dTMP => dTDP. ATP + dTMP <=> ADP + dTDP (R02094, EC 2.7.4.9). Catalysed by dTMP kinase: PPS_1552.
(6) dTDP <=> dTTP. ATP + dTDP <=> ADP + dTTP (R02093, EC 2.7.4.6). Catalysed by nucleoside-diphosphate kinase: PPS_0915.

## Guanine ribonucleotide biosynthesis, IMP => GDP,GTP (module M00050, complete in this genome)
(1) IMP => Xanthosine 5'-phosphate. IMP + NAD+ + H2O <=> Xanthosine 5'-phosphate + NADH + H+ (R01130, EC 1.1.1.205). Catalysed by IMP dehydrogenase: PPS_1060.
(2) Xanthosine 5'-phosphate => GMP. ATP + Xanthosine 5'-phosphate + Ammonia <=> AMP + Diphosphate + GMP (R01230, EC 6.3.5.2). Catalysed by GMP synthase (glutamine-hydrolysing): PPS_1061. Alternatively: ATP + Xanthosine 5'-phosphate + L-Glutamine + H2O <=> AMP + Diphosphate + GMP + L-Glutamate (R01231, EC 6.3.5.2). Catalysed by GMP synthase (glutamine-hydrolysing): PPS_1061.
(3) GMP <=> GDP. ATP + GMP <=> ADP + GDP (R00332, EC 2.7.4.8). Catalysed by guanylate kinase: PPS_5145.
(4) GDP <=> GTP. ATP + GDP <=> ADP + GTP (R00330, EC 2.7.4.6). Catalysed by nucleoside-diphosphate kinase: PPS_0915.

## Pyrimidine ribonucleotide biosynthesis, UMP => UDP/UTP,CDP/CTP (module M00052, complete in this genome)
(1) UMP <=> UDP. ATP + UMP <=> ADP + UDP (R00158, EC 2.7.4.22). Catalysed by uridylate kinase: PPS_1188.
(2) UDP <=> UTP. ATP + UDP <=> ADP + UTP (R00156, EC 2.7.4.6). Catalysed by nucleoside-diphosphate kinase: PPS_0915.
(3) UTP => CTP. ATP + UTP + Ammonia <=> ADP + Orthophosphate + CTP (R00571, EC 6.3.4.2). Catalysed by CTP synthase: PPS_1204. Alternatively: ATP + UTP + L-Glutamine + H2O <=> ADP + Orthophosphate + CTP + L-Glutamate (R00573, EC 6.3.4.2). Catalysed by CTP synthase: PPS_1204.
(4) CTP <=> CDP. ATP + CDP <=> ADP + CTP (R00570, EC 2.7.4.6). Catalysed by nucleoside-diphosphate kinase: PPS_0915.

## Adenine ribonucleotide degradation, AMP => Urate (module M00958, complete in this genome)
(1) AMP => IMP. Reaction R00181. No gene is listed for this step.
(2) IMP => Inosine. IMP + H2O <=> Inosine + Orthophosphate (R01126, EC 3.1.3.5, 3.1.3.-). Catalysed by 5'-nucleotidase: PPS_2061; 5'/3'-nucleotidase: PPS_1214; GMP/IMP 5'-nucleotidase: PPS_0252.
(3) From the substrate of step 1: AMP => Adenosine. AMP + H2O <=> Adenosine + Orthophosphate (R00183, EC 3.1.3.5). Catalysed by 5'-nucleotidase: PPS_2061; 5'/3'-nucleotidase: PPS_1214.
(4) Adenosine => Inosine. Adenosine + H2O <=> Inosine + Ammonia (R01560, EC 3.5.4.4). Catalysed by purine-nucleoside/S-methyl-5'-thioadenosine phosphorylase / adenosine deaminase: PPS_0616.
(5) Inosine <=> Hypoxanthine. Inosine + Orthophosphate <=> Hypoxanthine + alpha-D-Ribose 1-phosphate (R01863, EC 2.4.2.1). Catalysed by purine-nucleoside/S-methyl-5'-thioadenosine phosphorylase / adenosine deaminase: PPS_0616; purine/pyrimidine-nucleoside phosphorylase: PPS_3639.
(6) Hypoxanthine => Xanthine. Hypoxanthine + NAD+ + H2O <=> Xanthine + NADH + H+ (R01768, EC 1.17.1.4). Catalysed by xanthine dehydrogenase small subunit: PPS_3682; xanthine dehydrogenase large subunit: PPS_3683.
(7) Xanthine => Urate. Xanthine + NAD+ + H2O <=> Urate + NADH + H+ (R02103, EC 1.17.1.4). Catalysed by xanthine dehydrogenase small subunit: PPS_3682; xanthine dehydrogenase large subunit: PPS_3683.

## Adenine ribonucleotide biosynthesis, IMP => ADP,ATP (module M00049, complete in this genome)
(1) IMP => N6-(1,2-Dicarboxyethyl)-AMP. GTP + IMP + L-Aspartate <=> GDP + Orthophosphate + N6-(1,2-Dicarboxyethyl)-AMP (R01135, EC 6.3.4.4). Catalysed by adenylosuccinate synthase: PPS_4732.
(2) N6-(1,2-Dicarboxyethyl)-AMP => AMP. N6-(1,2-Dicarboxyethyl)-AMP <=> Fumarate + AMP (R01083, EC 4.3.2.2). Catalysed by adenylosuccinate lyase: PPS_3426.
(3) AMP <=> ADP. ATP + AMP <=> 2 ADP (R00127, EC 2.7.4.3). Catalysed by adenylate kinase: PPS_1157.
(4) ADP <=> ATP. ATP + NDP <=> ADP + Nucleoside triphosphate (R00331, EC 2.7.4.6). Catalysed by nucleoside-diphosphate kinase: PPS_0915.

## Guanine ribonucleotide degradation, GMP => Urate (module M00959, complete in this genome)
(1) GMP => Guanosine. GMP + H2O <=> Guanosine + Orthophosphate (R01227, EC 3.1.3.5, 3.1.3.-). Catalysed by 5'-nucleotidase: PPS_2061; 5'/3'-nucleotidase: PPS_1214; GMP/IMP 5'-nucleotidase: PPS_0252.
(2) Guanosine <=> Guanine. Guanosine + Orthophosphate <=> Guanine + alpha-D-Ribose 1-phosphate (R02147, EC 2.4.2.1). Catalysed by purine-nucleoside/S-methyl-5'-thioadenosine phosphorylase / adenosine deaminase: PPS_0616; purine/pyrimidine-nucleoside phosphorylase: PPS_3639.
(3) Guanine => Xanthine. Guanine + H2O <=> Xanthine + Ammonia (R01676, EC 3.5.4.3). Catalysed by guanine deaminase: PPS_3221, PPS_3685.
(4) Xanthine => Urate. Reaction R02103 (PPS_3682, PPS_3683), as in step 7 of module M00958.

## Further reactions
- AMP => Adenine. AMP + H2O <=> Adenine + D-Ribose 5-phosphate (R00182, EC 3.2.2.4). Catalysed by AMP nucleosidase: PPS_4619; pyrimidine/purine-5'-nucleotide nucleosidase: PPS_3165.
- Adenine <=> AMP. AMP + Diphosphate <=> Adenine + 5-Phospho-alpha-D-ribose 1-diphosphate (R00190, EC 2.4.2.7). Catalysed by adenine phosphoribosyltransferase: PPS_3656.
- Adenine => Hypoxanthine. Adenine + H2O <=> Hypoxanthine + Ammonia (R01244, EC 3.5.4.2). Catalysed by adenine deaminase: PPS_0590.
- Hypoxanthine => IMP. IMP + Diphosphate <=> Hypoxanthine + 5-Phospho-alpha-D-ribose 1-diphosphate (R01132, EC 2.4.2.8). Catalysed by hypoxanthine phosphoribosyltransferase: PPS_0804.
- dGTP => Deoxyguanosine. dGTP + H2O <=> Deoxyguanosine + Triphosphate (R01856, EC 3.1.5.1). Catalysed by dGTPase: PPS_1666.
- dGMP => Deoxyguanosine. dGMP + H2O <=> Deoxyguanosine + Orthophosphate (R01968, EC 3.1.3.5). Catalysed by 5'-nucleotidase: PPS_2061; 5'/3'-nucleotidase: PPS_1214.
- Guanine => GMP. GMP + Diphosphate <=> Guanine + 5-Phospho-alpha-D-ribose 1-diphosphate (R01229, EC 2.4.2.22, 2.4.2.8). Catalysed by hypoxanthine phosphoribosyltransferase: PPS_0804; xanthine phosphoribosyltransferase: PPS_5117.
- dGMP <=> dGDP. ATP + dGMP <=> ADP + dGDP (R02090, EC 2.7.4.8). Catalysed by guanylate kinase: PPS_5145.
- CMP => Cytosine. CMP + H2O <=> Cytosine + D-Ribose 5-phosphate (R00510, EC 3.2.2.10). Catalysed by pyrimidine/purine-5'-nucleotide nucleosidase: PPS_3165.
- Cytosine => Uracil. Cytosine + H2O <=> Uracil + Ammonia (R00974, EC 3.5.4.1). Catalysed by cytosine/creatinine deaminase: PPS_2740.
- Uracil => UMP. UMP + Diphosphate <=> Uracil + 5-Phospho-alpha-D-ribose 1-diphosphate (R00966, EC 2.4.2.9). Catalysed by uracil phosphoribosyltransferase: PPS_0803; pyrimidine operon attenuation protein / uracil phosphoribosyltransferase: PPS_4841.
- UMP => Uridine. UMP + H2O <=> Uridine + Orthophosphate (R00963, EC 3.1.3.5). Catalysed by 5'-nucleotidase: PPS_2061; 5'/3'-nucleotidase: PPS_1214.
- UMP => Uracil. UMP + H2O <=> Uracil + D-Ribose 5-phosphate (R12955, EC 3.2.2.10). Catalysed by pyrimidine/purine-5'-nucleotide nucleosidase: PPS_3165.
- Uridine <=> Uracil. Uridine + Orthophosphate <=> Uracil + alpha-D-Ribose 1-phosphate (R01876, EC 2.4.2.2). Catalysed by purine/pyrimidine-nucleoside phosphorylase: PPS_3639.
- CMP => Cytidine. CMP + H2O <=> Cytidine + Orthophosphate (R00511, EC 3.1.3.5). Catalysed by 5'-nucleotidase: PPS_2061; 5'/3'-nucleotidase: PPS_1214.
- CMP <=> CDP. ATP + CMP <=> ADP + CDP (R00512, EC 2.7.4.25). Catalysed by CMP/dCMP kinase: PPS_1412.
- Cytidine <=> Cytosine. Cytidine + Orthophosphate <=> Cytosine + alpha-D-Ribose 1-phosphate (R02296, EC 2.4.2.2). Catalysed by purine/pyrimidine-nucleoside phosphorylase: PPS_3639.
- dUMP => dUDP. ATP + dUMP <=> ADP + dUDP (R02098, EC 2.7.4.9). Catalysed by dTMP kinase: PPS_1552.
- dUMP => Deoxyuridine. dUMP + H2O <=> Deoxyuridine + Orthophosphate (R02102, EC 3.1.3.5). Catalysed by 5'-nucleotidase: PPS_2061; 5'/3'-nucleotidase: PPS_1214.
- dCMP => Deoxycytidine. dCMP + H2O <=> Deoxycytidine + Orthophosphate (R01664, EC 3.1.3.5). Catalysed by 5'-nucleotidase: PPS_2061; 5'/3'-nucleotidase: PPS_1214.
- dCMP <=> dCDP. ATP + dCMP <=> ADP + dCDP (R01665, EC 2.7.4.25). Catalysed by CMP/dCMP kinase: PPS_1412.
- dCTP => dUTP. dCTP + H2O <=> dUTP + Ammonia (R02325, EC 3.5.4.13). Catalysed by dCTP deaminase: PPS_4155.
- dTMP => Thymidine. dTMP + H2O <=> Thymidine + Orthophosphate (R01569, EC 3.1.3.5). Catalysed by 5'-nucleotidase: PPS_2061; 5'/3'-nucleotidase: PPS_1214.
- dTMP => Thymine. dTMP + H2O <=> Thymine + 2-Deoxy-D-ribose 1-phosphate (R12956, EC 3.2.2.10). Catalysed by pyrimidine/purine-5'-nucleotide nucleosidase: PPS_3165.
- Thymidine <=> Thymine. Thymidine + Orthophosphate <=> Thymine + 2-Deoxy-D-ribose 1-phosphate (R01570, EC 2.4.2.2). Catalysed by purine/pyrimidine-nucleoside phosphorylase: PPS_3639.
- dTTP => dTMP. dTTP + H2O <=> dTMP + Diphosphate (R11323, EC 3.6.1.9, 3.6.1.-). Catalysed by nucleoside triphosphate diphosphatase: PPS_1309; nucleoside triphosphate pyrophosphatase: PPS_0966.
- Adenosine <=> Adenine. Adenosine + Orthophosphate <=> Adenine + alpha-D-Ribose 1-phosphate (R01561, EC 2.4.2.1). Catalysed by purine-nucleoside/S-methyl-5'-thioadenosine phosphorylase / adenosine deaminase: PPS_0616; purine/pyrimidine-nucleoside phosphorylase: PPS_3639.
- Xanthine => Xanthosine 5'-phosphate. Xanthosine 5'-phosphate + Diphosphate <=> Xanthine + 5-Phospho-alpha-D-ribose 1-diphosphate (R02142, EC 2.4.2.22, 2.4.2.8). Catalysed by hypoxanthine phosphoribosyltransferase: PPS_0804; xanthine phosphoribosyltransferase: PPS_5117.
- Xanthosine 5'-phosphate => Xanthosine. Xanthosine 5'-phosphate + H2O <=> Xanthosine + Orthophosphate (R02719, EC 3.1.3.5). Catalysed by 5'-nucleotidase: PPS_2061; 5'/3'-nucleotidase: PPS_1214.
- Xanthosine <=> Xanthine. Xanthosine + Orthophosphate <=> Xanthine + alpha-D-Ribose 1-phosphate (R02297, EC 2.4.2.1). Catalysed by purine/pyrimidine-nucleoside phosphorylase: PPS_3639.
- ATP => AMP. ATP + H2O <=> AMP + Diphosphate (R00087, EC 3.6.1.9). Catalysed by nucleoside triphosphate diphosphatase: PPS_1309.
- GTP => GMP. GTP + H2O <=> GMP + Diphosphate (R00426, EC 3.6.1.9). Catalysed by nucleoside triphosphate diphosphatase: PPS_1309.
- UTP => UMP. UTP + H2O <=> UMP + Diphosphate (R00662, EC 3.6.1.9, 3.6.1.-). Catalysed by nucleoside triphosphate diphosphatase: PPS_1309; nucleoside triphosphate pyrophosphatase: PPS_0966; UTP pyrophosphatase: PPS_4802.
- CTP => CMP. CTP + H2O <=> CMP + Diphosphate (R00515, EC 3.6.1.9, 3.6.1.-). Catalysed by nucleoside triphosphate diphosphatase: PPS_1309; nucleoside triphosphate pyrophosphatase: PPS_0966.
- XTP => Xanthosine 5'-phosphate. XTP + H2O <=> Xanthosine 5'-phosphate + Diphosphate (R02720, EC 3.6.1.66). Catalysed by XTP/dITP diphosphohydrolase: PPS_4945.
- dIDP <=> dITP. ATP + dIDP <=> ADP + dITP (R03530, EC 2.7.4.6). Catalysed by nucleoside-diphosphate kinase: PPS_0915.
- dITP => 2'-Deoxyinosine 5'-phosphate. dITP + H2O <=> 2'-Deoxyinosine 5'-phosphate + Diphosphate (R03531, EC 3.6.1.66). Catalysed by XTP/dITP diphosphohydrolase: PPS_4945.
- 2'-Deoxyinosine 5'-phosphate => Deoxyinosine. 2'-Deoxyinosine 5'-phosphate + H2O <=> Deoxyinosine + Orthophosphate (R12958, EC 3.1.3.5). Catalysed by 5'-nucleotidase: PPS_2061; 5'/3'-nucleotidase: PPS_1214.
- IDP <=> ITP. ATP + IDP <=> ADP + ITP (R00722, EC 2.7.4.6). Catalysed by nucleoside-diphosphate kinase: PPS_0915.
- dAMP <=> dADP. ATP + dAMP <=> ADP + dADP (R01547, EC 2.7.4.3). Catalysed by adenylate kinase: PPS_1157.
- dAMP => Deoxyadenosine. dAMP + H2O <=> Deoxyadenosine + Orthophosphate (R02088, EC 3.1.3.5). Catalysed by 5'-nucleotidase: PPS_2061; 5'/3'-nucleotidase: PPS_1214.

## Modules complete in this genome
- Adenine ribonucleotide biosynthesis, IMP => ADP,ATP (M00049)
- Guanine ribonucleotide biosynthesis, IMP => GDP,GTP (M00050)
- Pyrimidine ribonucleotide biosynthesis, UMP => UDP/UTP,CDP/CTP (M00052)
- Deoxyribonucleotide biosynthesis, ADP/GDP/CDP/UDP => dATP/dGTP/dCTP/dUTP (M00053)
- Pyrimidine deoxyribonucleotide biosynthesis, UDP => dTTP (M00938)
- Guanine ribonucleotide degradation, GMP => Urate (M00959)
- Adenine ribonucleotide degradation, AMP => Urate (M00958)
